Sulfur metabolism in Bacteroides ihuae
Subsystem of 1852362.3 (emmamglass/ProbioticsAndWomensHealth), a genome-scale metabolic model of Bacteroides ihuae. It holds 4 reactions and 3 genes.
The model file names no subsystems; reactions are grouped by the subsystem or pathway that their identifiers have in BiGG, VMH, KEGG or MetaCyc, so a group may be only a fragment of its pathway.
The model names genes by KEGG entries, such as aamb:D1866_07865. These are probably homologs, not this organism's own genes.

1. thiosulfate:6-decylubiquinone oxidoreductase (rxn04961_c), EC 1.8.5.2
   Decylubiquinone + 2 H2S2O3 ⇌ Decylubiquinol + Tetrathionate  (cytosol)
   Genes: aamb:D1866_07865

2. Phosphoadenylyl-Sulfate Reductase (Thioredoxin) (rxn33736_c), EC 1.8.4.8
   3-phosphoadenylylsulfate + trdrd ⇌ Adenosine 3-5-bisphosphate + H+ + Sulfite + trdox  (cytosol)
   Genes: lam:LA2_07735

3. 3'-Phospho-5'-Adenylyl Sulfate 3'-Phosphohydrolase (rxn33222_c), EC 3.1.3.7
   H2O + 3-phosphoadenylylsulfate → Phosphate + APS  (cytosol)
   Genes: bfr:BF3900

4. L-Homocysteine Hydrogen-Sulfide-Lyase (Deaminating; 2-Oxobutanoate-Forming) (rxn00949_c), EC 4.4.1.2
   H2O + Homocysteine → NH3 + H+ + 2-Oxobutyrate + H2S  (cytosol)

Genes: aamb:D1866_07865, lam:LA2_07735, bfr:BF3900